SRR9205693.asm1 (Gibbons-Lab/2021_microbiome_course_data): Pyrimidine catabolism
Organism: an organism or community that the file does not name
4 reactions and 2 genes.
The model file names no subsystems; reactions are grouped by the subsystem or pathway that their identifiers have in BiGG, VMH, KEGG or MetaCyc, so a group may be only a fragment of its pathway.

reaction | equation | compartment | EC | gene rule | PMID
DHPM2: Dihydropyrimidinase (dihydrothymine) | 5,6-Dihydrothymine + H2O => 3-Ureidoisobutyrate + H+ | cytosol | 3.5.2.2 | k141_26_45 | -
BUP2: Beta-ureidopropionase (D-3-amino-isobutanoate forming) | 3-Ureidoisobutyrate + H2O + 2 H+ => D-3-Amino-isobutanoate + CO2 + Ammonium | cytosol | - | - | -
DURAD: Dihydrouracil dehydrogenase (NADP) | 5,6-dihydrouracil + NADP+ <=> H+ + NADPH + Uracil | cytosol | 1.3.1.2 | k141_26_41 | -
DURAD2: Dihydrothymin dehydrogenase (NADP) | 5,6-Dihydrothymine + NADP+ <=> H+ + NADPH + Thymine | cytosol | 1.3.1.2 | k141_26_41 | -